Pantothenate and CoA biosynthesis in Laribacter hongkongensis (strain HLHK9)
Subsystem of Path2Models BMID000000141110, a genome-scale metabolic model of Laribacter hongkongensis (strain HLHK9). It holds 19 reactions and 26 genes.
The model assigns no subsystems; reactions are grouped by the KEGG pathway of their KEGG reaction, so a group may be only a fragment of its pathway. Arrows are two-way because the pipeline did not curate directions.

1. pyruvate:pyruvate acetaldehydetransferase (decarboxylating), EC 2.2.1.6, 4.1.3.18
   H(+) + 2 pyruvate <=> CO(2) + 2-acetyllactate  (intracellular)
   Genes: LHK_00156 or LHK_00157 or MetaCyc_GHO5_156_MONOMER or MetaCyc_GHO5_157_MONOMER
   KEGG R00006, R00226

2. 2,3-Dihydroxy-3-methylbutanoate:NADP+ oxidoreductase (isomerizing), EC 1.1.1.86
   H(+) + 2-acetyllactate + NADPH <=> NADP(+) + 2,3-dihydroxy-3-methylbutanoate  (intracellular)
   Genes: LHK_00158 or MetaCyc_GHO5_158_MONOMER
   KEGG R03051, R04439

3. 2,3-Dihydroxy-3-methylbutanoate hydro-lyase, EC 4.2.1.9
   2,3-dihydroxy-3-methylbutanoate <=> H2O + 3-methyl-2-oxobutanoate  (intracellular)
   Genes: LHK_02244 or MetaCyc_GHO5_2274_MONOMER
   KEGG R01209, R04441

4. L-Valine:2-oxoglutarate aminotransferase, EC 2.6.1.42, 2.6.1.6
   3-methyl-2-oxobutanoate + L-glutamate <=> L-valine zwitterion + 2-oxoglutarate  (intracellular)
   Genes: LHK_02145 or LHK_02491 or MetaCyc_GHO5_2175_MONOMER
   KEGG R01214

5. 5,10-Methylenetetrahydrofolate:3-methyl-2-oxobutanoate hydroxymethyltransferase, EC 2.1.2.11
   (6R)-5,10-methylenetetrahydrofolate + H2O + 3-methyl-2-oxobutanoate <=> (6S)-5,6,7,8-tetrahydrofolate + 2-dehydropantoate  (intracellular)
   Genes: LHK_01398 or MetaCyc_GHO5_1429_MONOMER
   KEGG R01226

6. (R)-Pantoate:NADP+ 2-oxidoreductase, EC 1.1.1.169
   H(+) + NADPH + 2-dehydropantoate <=> NADP(+) + (R)-pantoate  (intracellular)
   KEGG R02472

7. (R)-Pantoate:beta-alanine ligase (AMP-forming), EC 6.3.2.1
   H(+) + diphosphate(3-) + AMP + (R)-pantothenate <=> beta-alanine zwitterion + ATP + (R)-pantoate  (intracellular)
   Genes: LHK_01399 or MetaCyc_GHO5_1430_MONOMER
   KEGG R02473

8. L-aspartate 1-carboxy-lyase (beta-alanine-forming), EC 4.1.1.11, 4.1.1.15
   H(+) + L-aspartate(1-) <=> CO(2) + beta-alanine zwitterion  (intracellular)
   Genes: LHK_01400 or MetaCyc_GHO5_1431_MONOMER
   KEGG R00489

9. Pantothenate amidohydrolase, EC 3.5.1.22
   H2O + (R)-pantothenate <=> beta-alanine zwitterion + (R)-pantoate  (intracellular)
   Genes: LHK_01399
   KEGG R02474

10. N-[(R)-4'-Phosphopantothenoyl]-L-cysteine carboxy-lyase, EC 4.1.1.36
   H(+) + N-[(R)-4-phosphonatopantothenoyl]-L-cysteinate <=> CO(2) + D-pantetheine 4'-phosphate  (intracellular)
   Genes: LHK_01909 or MetaCyc_GHO5_1936_MONOMER
   KEGG R03269

11. ATP:pantothenate 4'-phosphotransferase, EC 2.7.1.33, 2.7.1.34
   H(+) + D-pantetheine 4'-phosphate + ADP <=> pantetheine + ATP  (intracellular)
   Genes: LHK_03253
   KEGG R02971

12. ATP:pantetheine-4'-phosphate adenylyltransferase, EC 2.7.7.3
   H(+) + ATP + D-pantetheine 4'-phosphate <=> diphosphate(3-) + 3'-dephospho-CoA(2-)  (intracellular)
   Genes: MetaCyc_GHO5_647_MONOMER
   KEGG R03035

13. ATP:dephospho-CoA 3'-phosphotransferase, EC 2.7.1.24
   H(+) + CoA + ADP <=> ATP + 3'-dephospho-CoA(2-)  (intracellular)
   Genes: LHK_00664 or MetaCyc_GHO5_672_MONOMER
   KEGG R00130

14. (R)-4'-Phosphopantothenate:L-cysteine ligase, EC 6.3.2.5
   H(+) + diphosphate(3-) + AMP + N-[(R)-4-phosphonatopantothenoyl]-L-cysteinate <=> ATP + (R)-4'-phosphopantothenate + L-cysteine zwitterion  (intracellular)
   Genes: LHK_01909
   KEGG R04230

15. (R)-4'-Phosphopantothenate:L-cysteine ligase, EC 6.3.2.5
   (R)-4'-phosphopantothenate + L-cysteine zwitterion + CTP(3-) <=> H(+) + diphosphate(3-) + CMP + N-[(R)-4-phosphonatopantothenoyl]-L-cysteinate  (intracellular)
   Genes: LHK_01909 or MetaCyc_GHO5_1936_MONOMER
   KEGG R04231

16. ATP:pantothenate 4'-phosphotransferase, EC 2.7.1.33
   H(+) + N-[(R)-4-phosphonatopantothenoyl]-L-cysteinate + ADP <=> ATP + N-[(R)-pantothenoyl]-L-cysteinate  (intracellular)
   Genes: LHK_03253
   KEGG R04391

17. ATP:pantothenate 4'-phosphotransferase, EC 2.7.1.33
   H(+) + (R)-4'-phosphopantothenate + ADP <=> ATP + (R)-pantothenate  (intracellular)
   Genes: LHK_03253 or MetaCyc_GHO5_3324_MONOMER
   KEGG R03018

18. [Acyl-carrier-protein] 4'-pantetheine-phosphohydrolase, EC 3.1.4.14
   H2O + holo-[acyl-carrier protein] <=> apo-[acyl-carrier protein] + D-pantetheine 4'-phosphate  (intracellular)
   KEGG R01623

19. CoA:apo-[acyl-carrier-protein] pantetheinephosphotransferase, EC 2.7.8.-, 2.7.8.7
   CoA + apo-[acyl-carrier protein] <=> adenosine 3',5'-bisphosphate + holo-[acyl-carrier protein]  (intracellular)
   Genes: LHK_01469 or MetaCyc_GHO5_1499_MONOMER
   KEGG R01625